One subsystem of Path2Models BMID000000141924, a genome-scale metabolic model of Salmonella paratyphi C (strain RKS4594): 41 reactions and 48 genes.
The model assigns no subsystems; reactions are grouped by the KEGG pathway of their KEGG reaction, so a group may be only a fragment of its pathway. Arrows are two-way because the pipeline did not curate directions.

reaction | equation | compartment | EC | gene rule | PMID
ATP:L-aspartate 4-phosphotransferase | ATP + L-aspartate(1-) ⇌ 4-phosphonato-L-aspartic acid(2-) + ADP | intracellular | 2.7.2.4 | SPC_0002 or SPC_4210 or SPC_4281 or MetaCyc_GH9O_1_MONOMER or MetaCyc_GH9O_5072_MONOMER or MetaCyc_GH9O_5187_MONOMER | -
L-Aspartate-4-semialdehyde:NADP+ oxidoreductase (phosphorylating) | H(+) + 4-phosphonato-L-aspartic acid(2-) + NADPH ⇌ L-aspartate 4-semialdehyde + NADP(+) + phosphate | intracellular | 1.2.1.11 | SPC_3608 or MetaCyc_GH9O_4384_MONOMER | -
L-Homoserine:NAD+ oxidoreductase | H(+) + NADH(2-) + L-aspartate 4-semialdehyde ⇌ L-homoserine zwitterion + NAD(+) | intracellular | 1.1.1.3 | SPC_0002 or SPC_4210 | -
L-homoserine:NADP+ oxidoreductase | H(+) + L-aspartate 4-semialdehyde + NADPH ⇌ L-homoserine zwitterion + NADP(+) | intracellular | 1.1.1.3 | SPC_0002 or SPC_4210 or MetaCyc_GH9O_1_MONOMER or MetaCyc_GH9O_5072_MONOMER | -
Succinyl-CoA:L-homoserine O-succinyltransferase | CoA + O-succinyl-L-homoserinate(1-) ⇌ L-homoserine zwitterion + succinyl-CoA(5-) | intracellular | 2.3.1.46 | SPC_4242 | -
Methylthioadenosine methylthioribohydrolase | adenine + 5-S-methyl-5-thio-alpha-D-ribofuranose ⇌ 5'-S-methyl-5'-thioadenosine + H2O | intracellular | 3.2.2.16, 3.2.2.9 | SPC_0223 or MetaCyc_GH9O_264_MONOMER | -
S-adenosylmethioninamine:putrescine 3-aminopropyltransferase | H(+) + spermidine(3+) + 5'-S-methyl-5'-thioadenosine ⇌ putrescine + S-adenosylmethioninaminium | intracellular | 2.5.1.16 | SPC_0179 or MetaCyc_GH9O_204_MONOMER | -
S-adenosyl-L-methionine carboxy-lyase [(5-deoxy-5-adenosyl)(3-aminopropyl)methylsulfonium-forming] | H(+) + S-adenosyl-L-methionine ⇌ CO(2) + S-adenosylmethioninaminium | intracellular | 4.1.1.50 | SPC_0178 or MetaCyc_GH9O_203_MONOMER | -
S-adenosylmethioninamine:spermidine 3-aminopropyltransferase | H(+) + 5'-S-methyl-5'-thioadenosine + spermine(4+) ⇌ spermidine(3+) + S-adenosylmethioninaminium | intracellular | 2.5.1.16, 2.5.1.22 | SPC_0179 | -
S-methyl-5'-thioadenosine:phosphate S-methyl-5-thio-alpha-D-ribosyl-transferase | adenine + S-methyl-5-thio-alpha-D-ribose 1-phosphate(2-) ⇌ 5'-S-methyl-5'-thioadenosine + phosphate | intracellular | 2.4.2.28 | MetaCyc_GH9O_264_MONOMER | -
L-cystathionine L-homocysteine-lyase (deaminating; pyruvate-forming) | H2O + L-cystathionine dizwitterion ⇌ homocysteine zwitterion + NH4(+) + pyruvate | intracellular | 4.4.1.8 | SPC_2181 or SPC_2267 or SPC_3232 or MetaCyc_GH9O_3935_MONOMER | -
5-Methyltetrahydrofolate:L-homocysteine S-methyltransferase | L-methionine zwitterion + (6S)-5,6,7,8-tetrahydrofolate ⇌ homocysteine zwitterion + 5-methyltetrahydrofolate(2-) | intracellular | 2.1.1.13, 2.1.1.14 | SPC_4248 or SPC_4072 or MetaCyc_GH9O_5171_MONOMER | -
5-Methyltetrahydropteroyltri-L-glutamate:L-homocysteine S-methyltransferase | homocysteine zwitterion + 5-methyltetrahydropteroyltri-L-glutamate(4-) ⇌ tetrahydropteroyltri-L-glutamate(4-) + L-methionine zwitterion | intracellular | 2.1.1.14 | SPC_4072 or SPC_4248 or MetaCyc_GH9O_4909_MONOMER | -
R07396 | 4-methylthio-2-oxobutanoate + L-glutamate ⇌ 2-oxoglutarate + L-methionine zwitterion | intracellular | 2.6.1.2, 2.6.1.42, 2.6.1.5, 2.6.1.57, 2.6.1.6, 2.6.1.73 | SPC_4309 | -
L-cysteate:2-oxoglutarate aminotransferase | 2-oxoglutarate + L-cysteate(1-) ⇌ 3-sulfonatopyruvate(2-) + L-glutamate | intracellular | 2.6.1.1 | SPC_0999 | -
3-sulfino-L-alanine:2-oxoglutarate aminotransferase | 2-oxoglutarate + 3-sulfino-L-alanine ⇌ 3-sulfinyl-pyruvate + L-glutamate | intracellular | 2.6.1.-, 2.6.1.1 | SPC_0999 | -
L-Cysteine:2-oxoglutarate aminotransferase | 2-oxoglutarate + L-cysteine zwitterion ⇌ 3-mercaptopyruvate + L-glutamate | intracellular | 2.6.1.1, 2.6.1.3 | SPC_0999 | -
3-Mercaptopyruvate:cyanide sulfurtransferase | pyruvate + trioxidosulfanidosulfate(1-) ⇌ 3-mercaptopyruvate + HSO(3)(-) | intracellular | 2.8.1.2 | SPC_1121 | -
L-cysteine:2-oxoglutarate aminotransferase | 2-oxoglutarate + L-cysteine zwitterion ⇌ 3-mercaptopyruvate + glutamate(1-) | intracellular | 2.6.1.1 | SPC_0999 | -
O-acetyl-L-homoserine acetate-lyase (L-homocysteine forming) | H(+) + thioredoxin + trioxidosulfanidosulfate(1-) + O-acetyl-L-homoserine zwitterion ⇌ homocysteine zwitterion + thioredoxin disulfide + acetate + HSO(3)(-) | intracellular | 2.5.1.49 | SPC_4209 | -
O3-acetyl-L-serine:hydrogen-sulfide 2-amino-2-carboxyethyltransferase | acetate + L-cysteine zwitterion ⇌ O-acetyl-L-serine zwitterion + hydrogen sulfide | intracellular | 2.5.1.47, 2.5.1.49, 2.5.1.65, 4.2.99.8 | SPC_0472 or SPC_1218 or SPC_1230 or MetaCyc_GH9O_512_MONOMER or MetaCyc_GH9O_524_MONOMER | -
acetyl-CoA:L-serine O-acetyltransferase | CoA + O-acetyl-L-serine zwitterion ⇌ acetyl-CoA(4-) + L-serine | intracellular | 2.3.1.30 | SPC_3781 or MetaCyc_GH9O_4585_MONOMER | -
L-Serine hydro-lyase | 2-aminoacrylic acid + H2O ⇌ L-serine | intracellular | 4.3.1.17 | SPC_1506 or SPC_1903 or SPC_3028 or SPC_3316 | -
L-serine hydro-lyase (adding homocysteine; L-cystathionine-forming) | H2O + L-cystathionine dizwitterion ⇌ homocysteine zwitterion + L-serine | intracellular | 4.2.1.22 | MetaCyc_GH9O_512_MONOMER or MetaCyc_GH9O_524_MONOMER | -
S-(5-deoxy-D-ribos-5-yl)-L-homocysteine homocysteine-lyase [(4S)-4,5-dihydroxypentan-2,3-dione-forming] | homocysteine zwitterion + (S)-4,5-dihydroxypentane-2,3-dione ⇌ S-(5-deoxy-D-ribos-5-yl)-L-homocysteine zwitterion | intracellular | 4.4.1.21 | SPC_2863 or MetaCyc_GH9O_3493_MONOMER | -
S-Adenosyl-L-homocysteine homocysteinylribohydrolase | adenine + S-(5-deoxy-D-ribos-5-yl)-L-homocysteine zwitterion ⇌ S-adenosyl-L-homocysteine + H2O | intracellular | 3.2.2.9 | SPC_0223 or MetaCyc_GH9O_264_MONOMER | -
S-Adenosyl-L-methionine:DNA (cytosine-5-)-methyltransferase | H(+) + a DNA 5-methylcytosine + S-adenosyl-L-homocysteine ⇌ DNA-Cytosines + S-adenosyl-L-methionine | intracellular | 2.1.1.37 | SPC_1723 or MetaCyc_GH9O_1154_MONOMER or MetaCyc_GH9O_5642_MONOMER | -
ATP:L-methionine S-adenosyltransferase | H2O + ATP + L-methionine zwitterion ⇌ diphosphate(3-) + S-adenosyl-L-methionine + phosphate | intracellular | 2.5.1.6 | SPC_3155 or MetaCyc_GH9O_3843_MONOMER | -
S-Adenosyl-L-methionine:L-homocysteine S-methyltransferase | H(+) + S-adenosyl-L-homocysteine + L-methionine zwitterion ⇌ homocysteine zwitterion + S-adenosyl-L-methionine | intracellular | 2.1.1.-, 2.1.1.10 | SPC_4072 or SPC_4248 | -
O4-succinyl-L-homoserine:hydrogen sulfide S-(3-amino-3-carboxypropyl)transferase | O-succinyl-L-homoserinate(1-) + hydrogen sulfide ⇌ homocysteine zwitterion + succinate(2-) | intracellular | 2.5.1.-, 2.5.1.48, 4.2.99.9 | SPC_4209 | -
Trimethylaminoacetate:L-homosysteine S-methyltransferase | homocysteine zwitterion + betaine ⇌ N,N-dimethylglycine zwitterion + L-methionine zwitterion | intracellular | 2.1.1.5 | SPC_4072 or SPC_4248 | -
L-Methionine:oxygen oxidoreductase (deaminating) | H2O + dioxygen + L-methionine zwitterion ⇌ NH4(+) + hydrogen peroxide + 4-methylthio-2-oxobutanoate | intracellular | 1.4.3.2 | SPC_4309 | -
L-Cystine L-Cysteine-lyase (deaminating) | H2O + L-cystine zwitterion ⇌ NH4(+) + pyruvate + 3-disulfanyl-L-alanine zwitterion | intracellular | 4.4.1.1, 4.4.1.8 | SPC_2181 or SPC_2267 or SPC_3232 | -
D-cysteine sulfide-lyase (deaminating; pyruvate-forming) | H2O + D-cysteine zwitterion ⇌ H(+) + NH4(+) + pyruvate + hydrogen sulfide | intracellular | 4.4.1.15 | SPC_1761 or MetaCyc_GH9O_1201_MONOMER | -
L-Cysteine hydrogen-sulfide-lyase (deaminating; pyruvate-forming) | H2O + L-cysteine zwitterion ⇌ H(+) + NH4(+) + pyruvate + hydrogen sulfide | intracellular | 4.1.99.1, 4.4.1.1, 4.4.1.8 | SPC_2181 or SPC_2267 or SPC_3232 | -
O-acetyl-L-homoserine:hydrogen sulfide S-(3-amino-3-carboxypropyl)transferase | O-acetyl-L-homoserine zwitterion + hydrogen sulfide ⇌ homocysteine zwitterion + acetate | intracellular | 2.5.1.49, 4.2.99.10, 4.2.99.8 | SPC_4209 | -
O3-Acetyl-L-serine acetate-lyase (adding hydrogen sulfide) | H(+) + S-sulfo-L-cysteine + acetate ⇌ trioxidosulfanidosulfate(1-) + O-acetyl-L-serine zwitterion | intracellular | 2.5.1.47, 2.5.1.48 | SPC_1218 or MetaCyc_GH9O_512_MONOMER or MetaCyc_GH9O_524_MONOMER | -
O-Acetyl-L-homoserine succinate-lyase (adding cysteine) | H(+) + acetate + L-cystathionine dizwitterion ⇌ L-cysteine zwitterion + O-acetyl-L-homoserine zwitterion | intracellular | 2.5.1.48, 2.5.1.49, 4.2.99.9 | SPC_4209 or MetaCyc_GH9O_5071_MONOMER | -
O-Succinyl-L-homoserine succinate-lyase (adding cysteine) | H(+) + succinate(2-) + L-cystathionine dizwitterion ⇌ L-cysteine zwitterion + O-succinyl-L-homoserinate(1-) | intracellular | 2.5.1.48, 4.2.99.9 | SPC_4209 or MetaCyc_GH9O_5071_MONOMER | -
L-cystathionine cysteine-lyase (deaminating; 2-oxobutanoate-forming) | H2O + L-cystathionine dizwitterion ⇌ NH4(+) + 2-oxobutanoate + L-cysteine zwitterion | intracellular | 4.4.1.1 | MetaCyc_GH9O_524_MONOMER | -
O-Succinyl-L-homoserine succinate-lyase (deaminating; 2-oxobutanoate-forming) | H(+) + H2O + O-succinyl-L-homoserinate(1-) ⇌ 2 H(+) + NH4(+) + 2-oxobutanoate + succinate(2-) | intracellular | 2.5.1.48, 4.2.99.9 | SPC_4209 or MetaCyc_GH9O_5071_MONOMER | -

Subsystem: Cysteine and methionine metabolism